Shewanella_putrefaciens_CN-32_SEED_model (yw595/SEED): KDO2-Lipid A biosynthesis
Organism: Shewanella putrefaciens
14 reactions and 13 genes.

- UDP-N-acetylglucosamine + HMA -> UDP-3-O-(beta-hydroxymyristoyl)-N-acetylglucosamine + ACP in the cytosol. (R)-3-Hydroxytetradecanoly-[acyl-carrier-protein]:UDP-N-acetyl- (EC 2.3.1.129), encoded by peg.1237.
- H2O + UDP-3-O-(beta-hydroxymyristoyl)-N-acetylglucosamine <-> Acetate + UDP-3-O-(beta-hydroxymyristoyl)-D-glucosamine in the cytosol. UDP-3-O-acetylglucosamine deacetylase (EC 3.5.1.-), encoded by peg.438.
- UDP-3-O-(beta-hydroxymyristoyl)-D-glucosamine + HMA -> H+ + UDP-2,3-bis(3-hydroxytetradecanoyl)glucosamine + ACP in the cytosol. UDP-3-O-(3-hydroxymyristoyl)glucosamine acyltransferase (EC 2.3.1.-), encoded by peg.1235.
- UDP-2,3-bis(3-hydroxytetradecanoyl)glucosamine + Lipid X <-> UDP + Lipid A disaccharide in the cytosol. UDP-2,3-bis(3-hydroxytetradecanoyl)-beta-D-glucosamine:2,3-bis-(3- (EC 2.4.1.182), encoded by peg.1238.
- ATP + Lipid A disaccharide <-> ADP + Lipid IV(A) in the cytosol. ATP:2,3,2',3'-tetrakis(3-hydroxytetradecanoyl)-D-glucosaminyl-beta- (EC 2.7.1.130), encoded by peg.1423.
- CMP-KDO + Lipid IV(A) <-> CMP + KDO-lipid IV(A) in the cytosol. 3-deoxy-D-manno-octulosonic acid transferase (EC 2.-.-.-), encoded by peg.3605.
- CMP-KDO + KDO-lipid IV(A) <-> CMP + kdo2-lipid iva in the cytosol. 3-deoxy-D-manno-octulosonic acid transferase (EC 2.-.-.-), encoded by peg.3605.
- kdo2-lipid iva + Dodecanoyl-ACP -> Lauroyl-KDO2-lipid IV(A) + ACP in the cytosol. Endotoxin Synthesis (lauroyl transferase) (EC 2.3.1.-), encoded by peg.2828.
- Lauroyl-KDO2-lipid IV(A) + Myristoyl-ACP -> kdo2-lipid a + ACP in the cytosol. Endotoxin Synthesis (myristoyl transferase) (EC 2.3.1.-), encoded by peg.1678.
- H2O + UDP-2,3-bis(3-hydroxytetradecanoyl)glucosamine -> UMP + Lipid X in the cytosol. UDP-2,3-bis(3-hydroxytetradecanoyl)glucosamine diphosphatase (EC 3.6.1.-), encoded by peg.1356.
- H2O + Phosphoenolpyruvate + D-Arabinose5-phosphate -> Phosphate + H+ + 3-Deoxy-D-manno-octulosonate8-phosphate in the cytosol. 2-Dehydro-3-deoxy-D-octonate-8-phosphate (EC 4.1.2.16), encoded by peg.732.
- H2O + 3-Deoxy-D-manno-octulosonate8-phosphate -> Phosphate + H+ + KDO in the cytosol. 3-Deoxy-D-manno-octulosonate-8-phosphate 8-phosphohydrolase (EC 3.1.3.45), encoded by peg.650.
- CTP + KDO -> PPi + CMP-KDO in the cytosol. CTP:3-deoxy-D-manno-octulosonate cytidylyltransferase (EC 2.7.7.38), encoded by peg.1945.
- D-Arabinose5-phosphate <-> D-Ribulose5-phosphate in the cytosol. D-Arabinose-5-phosphate ketol-isomerase (EC 5.3.1.13), encoded by peg.651.